# Cardiolipin Biosynthesis CL(18:1(9Z)/16:1(9Z)/14:0/18:0) (SMP0214222)

Organism: Homo sapiens
Category: Metabolite Pathway / Metabolic

## Description
Cardiolipin (CL) is an important component of the inner mitochondrial membrane where it constitutes about 20% of the total lipid composition. It is essential for the optimal function of numerous enzymes that are involved in mitochondrial energy metabolism (Wikipedia). Cardiolipin biosynthesis occurs mainly in the mitochondria, but there also exists an alternative synthesis route for CDP-diacylglycerol that takes place in the endoplasmic reticulum. This second route may supplement this pathway. All membrane-localized enzymes are coloured dark green in the image. First, dihydroxyacetone phosphate (or glycerone phosphate) from glycolysis is used by the cytosolic enzyme glycerol-3-phosphate dehydrogenase [NAD(+)] to synthesize sn-glycerol 3-phosphate. Second, the mitochondrial outer membrane enzyme glycerol-3-phosphate acyltransferase esterifies an acyl-group to the sn-1 position of sn-glycerol 3-phosphate to form 1-acyl-sn-glycerol 3-phosphate (lysophosphatidic acid or LPA). Third, the enzyme 1-acyl-sn-glycerol-3-phosphate acyltransferase converts LPA into phosphatidic acid (PA or 1,2-diacyl-sn-glycerol 3-phosphate) by esterifying an acyl-group to the sn-2 position of the glycerol backbone. PA is then transferred to the inner mitochondrial membrane to continue cardiolipin synthesis. Fourth, magnesium-dependent phosphatidate cytidylyltransferase catalyzes the conversion of PA into CDP-diacylglycerol. Fifth, CDP-diacylglycerol--glycerol-3-phosphate 3-phosphatidyltransferase synthesizes phosphatidylglycerophosphate (PGP). Sixth, phosphatidylglycerophosphatase and protein-tyrosine phosphatase dephosphorylates PGP to form phosphatidylglycerol (PG). Last, cardiolipin synthase catalyzes the synthesis of cardiolipin by transferring a phosphatidyl group from a second CDP-diacylglycerol to PG. It requires a divalent metal cation cofactor.

## Reactions among these elements
1. Dihydroxyacetone phosphate + NADH => Glycerol 3-phosphate + NAD; catalyst: Glycerol-3-phosphate dehydrogenase [NAD(+)], cytoplasmic (GPD1)
2. Oleoyl-CoA + Glycerol 3-phosphate => Coenzyme A + LysoPA(18:1(9Z)/0:0); catalyst: Glycerol-3-phosphate acyltransferase (GPAM), glycerol-3-phosphate acyltransferase
3. LysoPA(18:1(9Z)/0:0) + Palmitoleyl-CoA => PA(18:1(9Z)/16:1(9Z)) + Coenzyme A; catalyst: 1-Acyl-sn-glycerol-3-phosphate acyltransferase epsilon (AGPAT5)
4. Cytidine triphosphate + PA(18:1(9Z)/16:1(9Z)) => Pyrophosphate + CDP-DG(18:1(9Z)/16:1(9Z)); catalyst: Phosphatidate cytidylyltransferase 2 (CDS2)
5. CDP-DG(18:1(9Z)/16:1(9Z)) + Glycerol 3-phosphate => PGP(18:1(9Z)/16:1(9Z)) + Cytidine monophosphate; catalyst: CDP-diacylglycerol--glycerol-3-phosphate 3-phosphatidyltransferase, mitochondrial (PGS1)

## Proteins
Glycerol-3-phosphate dehydrogenase [NAD(+)], cytoplasmic (GPD1, P21695); 1-Acyl-sn-glycerol-3-phosphate acyltransferase epsilon (AGPAT5, Q9NUQ2); Phosphatidate cytidylyltransferase 2 (CDS2, O95674); CDP-diacylglycerol--glycerol-3-phosphate 3-phosphatidyltransferase, mitochondrial (PGS1, Q32NB8); Phosphatidylglycerophosphatase and protein-tyrosine phosphatase 1 (PTPMT1, Q8WUK0); Cardiolipin synthase (CRLS1, Q9UJA2); Glycerol-3-phosphate acyltransferase

## Genes in the diagram
GPAM

## Metabolites
CDP-DG(14:0/18:0); CDP-DG(18:1(9Z)/16:1(9Z)); Coenzyme A; Cytidine monophosphate; Cytidine triphosphate; Dihydroxyacetone phosphate; Glycerol 3-phosphate; Hydrogen Ion; LysoPA(18:1(9Z)/0:0); NAD; NADH; Oleoyl-CoA; PA(18:1(9Z)/16:1(9Z)); Palmitoleyl-CoA; PG(16:0/16:0); PGP(18:1(9Z)/16:1(9Z)); Phosphate; Pyrophosphate; Water

## References
PMID 16678169, PMID 21173190, PMID 22409430, PMID 16460752, PMID 24549054, PMID 7772607, PMID 14702039, PMID 17974005